One subsystem of MGYG000318321.gff (ParkinsonLab/ChickenGIT_modeling), a genome-scale metabolic model of an organism or community that the file does not name: 3 reactions and 1 gene.

1. L-Glutamate:ammonia ligase (ADP-forming), EC 6.3.1.2
   ATP + L-Glutamate + NH3 => H+ + ADP + Phosphate + L-Glutamine  (cytosol)
   Genes: MGYG000318321_2_55277_56464
   KEGG R00253; MetaNetX MNXR100024

2. glutamine synthetase, putative, EC 6.3.1.2
   ATP + NH3 + Undecaprenyl-diphospho-N-acetylmuramoyl-(N-acetylglucosamine)-L-alanyl-D-glutamyl-L-lysyl-D-alanyl-D-alanine => H+ + ADP + Phosphate + Undecaprenyl-diphospho-N-acetylmuramoyl-(N-acetylglucosamine)-L-alanyl-D-glutaminyl-L-lysyl-D-alanyl-D-alanine  (cytosol)
   Genes: MGYG000318321_2_55277_56464

3. glutamine synthetase, putative, EC 6.3.1.2
   ATP + NH3 + Undecaprenyl-diphospho-N-acetylmuramoyl--N-acetylglucosamine-L-ala-D-glu-meso-2-6-diaminopimeloyl-D-ala-D-ala => H+ + ADP + Phosphate + Undecaprenyl-diphospho-N-acetylmuramoyl-(N-acetylglucosamine)-L-alanyl-D-glutaminyl-meso-2,6-diaminopimeloyl-D-alanyl-D-alanine  (cytosol)
   Genes: MGYG000318321_2_55277_56464

Subsystem: L-aspartate degradation III (anaerobic)